Cysteine Metabolism in an organism or community that the file does not name
Subsystem of AA1 (Toepfer-Lab/C7-maize-syncom), a genome-scale metabolic model of an organism or community that the file does not name. It holds 8 reactions and 10 genes.
The model file names no subsystems; reactions are grouped by the subsystem or pathway that their identifiers have in BiGG, VMH, KEGG or MetaCyc, so a group may be only a fragment of its pathway.

- Cys Gly + H2O => L-Cysteine + Glycine in the cytosol. Alanyl aminopeptidase (cys-gly) (EC 3.4.11.1, 3.4.11.2, 3.4.11.23, 3.4.13.-, 3.4.13.18), encoded by WP_079220572.1 or WP_079224942.1 or WP_108747877.1 or (WP_079220986.1 and WP_079221260.1).
- L-Cysteine <=> L-Alanine + Sulfur in the cytosol. Cysteine desulfurase, encoded by WP_079224022.1.
- H2O + Adenosine 3',5'-bisphosphate => AMP + Phosphate in the cytosol. 3',5'-bisphosphate nucleotidase (EC 3.1.3.7, 3.1.3.97), encoded by WP_079222855.1.
- Acetyl-CoA + L-Serine <=> O-Acetyl-L-serine + CoA in the cytosol. Serine O-acetyltransferase (EC 2.3.1.30), no gene assigned.
- O-Acetyl-L-serine + Hydrogen sulfide => Acetate + L-Cysteine + H+ in the cytosol. Cysteine synthase (EC 2.5.1.47, 2.5.1.65), encoded by WP_079222981.1 or WP_079223474.1.
- O-Acetyl-L-serine + Thiosulfate => Acetate + S-Sulfo-L-cysteine in the cytosol. O-acetyl-L-serine sulfhydrylase (EC 2.5.1.47), encoded by WP_079222981.1.
- 2 Reduced glutathione + S-Sulfo-L-cysteine => L-Cysteine + Oxidized glutathione + H+ + Sulfite in the cytosol. S-sulfo-L-cysteine sulfite lyase, no gene assigned.
- 5 H+ + 3 NADPH + Sulfite => 3 H2O + Hydrogen sulfide + 3 NADP+ in the cytosol. Sulfite reductase (NADPH2) (EC 1.8.1.2), encoded by WP_079223711.1.